Phosphotransferase system (PTS) - Clostridium sp. SY8519
KEGG pathway cls02060
Organism: Clostridium sp. SY8519 (Prokaryotes > Bacteria > Clostridia > Clostridium)
Genes are placed on KEGG's reference pathway by orthology. The organism may not use every step.
Only part of this genome's gene assignments is listed here.
Class: Environmental Information Processing > Membrane transport

The phosphoenolpyruvate (PEP)-dependent phosphotransferase system (PTS) is a major mechanism used by bacteria for uptake of carbohydrates, particularly hexoses, hexitols, and disaccharides, where the source of energy is from PEP. The PTS consists of two general components, enzyme I (EI) and histidine phosphocarrier protein (HPr), and of membrane-bound sugar specific permeases (enzymes II). Each enzyme II (EII) complex consists of one or two hydrophobic integral membrane domains (domains C and D) and two hydrophilic domains (domains A and B). EII complexes may exist as distinct proteins or as a single multidomain protein. The PTS catalyzes the uptake of carbohydrates and their conversion into their respective phosphoesters during transport. There are four successive phosphoryl transfers in the PTS. Initial autophosphorylation of EI, using PEP as a substrate, is followed by transfer of the phosphoryl group from EI to HPr. EIIA catalyzes the self-phosphoryl transfer from HPr after which the phosphoryl group is transferred to histidine or cysteine residues of EIIB. The sugar is transported through the membrane-bound EIIC and is phosphorylated by the appropriate sugar-specific EIIB.

[Interactions and regulation (reference wiring, genes placed by orthology)]
PtsA activates FruB/CXIVA_17750 [ptsH] by phosphorylation.
FruB/CXIVA_17750 [ptsH] activates NagE by phosphorylation.
NagE is linked to Sucrose 6-phosphate (relation type not given).
FruB/CXIVA_17750 [ptsH] activates FruA by phosphorylation.
FruK is linked to beta-D-Fructose 1,6-bisphosphate (relation type not given).
Sucrose is linked to NagE (relation type not given).

[Genes]
FruK (CXIVA_17730): fructose-1-phosphate kinase [K00882; EC 2.7.1.56]
FruA (CXIVA_17740): phosphotransferase system, fructose-specific IIC component [K02770; EC 2.7.1.202]
FruB (CXIVA_02170): phosphotransferase system [K02784]
FruB (CXIVA_11610): phosphotransferase system [K02784]
CXIVA_17750: hypothetical protein [K02784]
FruB (CXIVA_21730): phosphotransferase system, HPr-related protein [K02784]
NagE (CXIVA_15100): phosphotransferase system IIA component [K02810; EC 2.7.1.211]
PtsA (CXIVA_17760): phosphoenolpyruvate-protein kinase [K08483; EC 2.7.3.9]
